# Cysteine and methionine metabolism - Klebsiella pneumoniae subsp. pneumoniae NTUH-K2044 (serotype K1)
KEGG pathway kpu00270
Organism: Klebsiella pneumoniae subsp. pneumoniae NTUH-K2044 (serotype K1) (Prokaryotes > Bacteria > Enterobacteria > Klebsiella)
The steps and any description are KEGG's general ones. This genome's genes are matched to them by orthology.
Class: Metabolism > Amino acid metabolism

Cysteine and methionine are sulfur-containing amino acids. Cysteine is synthesized from serine through different pathways in different organism groups. In bacteria and plants, cysteine is converted from serine (via acetylserine) by transfer of hydrogen sulfide. In animals, methionine-derived homocysteine is used as sulfur source and its condensation product with serine (cystathionine) is converted to cysteine. Cysteine is metabolized to pyruvate in multiple routes. Methionine is an essential amino acid, which animals cannot synthesize. In bacteria and plants, methionine is synthesized from aspartate. S-Adenosylmethionine (SAM), synthesized from methionine and ATP, is a methyl group donor in many important transfer reactions including DNA methylation for regulation of gene expression. SAM may also be used to regenerate methionine in the methionine salvage pathway.

## Methionine salvage pathway (module M00034, complete in this genome)
1. L-Methionine => S-Adenosyl-L-methionine. Orthophosphate + Diphosphate + S-Adenosyl-L-methionine <=> ATP + L-Methionine + H2O (R00177, EC 2.5.1.6). Catalysed by S-adenosylmethionine synthetase: metK (KP1_4650).
2. S-Adenosyl-L-methionine => S-Adenosylmethioninamine. S-Adenosyl-L-methionine + H+ <=> S-Adenosylmethioninamine + CO2 (R00178, EC 4.1.1.50). Catalysed by S-adenosylmethionine decarboxylase: speD (KP1_0951).
3. S-Adenosylmethioninamine => 5'-Methylthioadenosine. S-Adenosylmethioninamine + Putrescine <=> 5'-Methylthioadenosine + Spermidine (R01920, EC 2.5.1.16). Catalysed by spermidine synthase: speE (KP1_0952).
4. 5'-Methylthioadenosine => 5-Methylthio-D-ribose. 5'-Methylthioadenosine + H2O <=> Adenine + 5-Methylthio-D-ribose (R01401, EC 3.2.2.9). Catalysed by adenosylhomocysteine nucleosidase: mtnN (KP1_1012).
5. 5-Methylthio-D-ribose => S-Methyl-5-thio-D-ribose 1-phosphate. ATP + 5-Methylthio-D-ribose <=> ADP + S-Methyl-5-thio-D-ribose 1-phosphate (R04143, EC 2.7.1.100). Catalysed by 5-methylthioribose kinase: mtnK (KP1_1575).
  Alternative to steps 4-5: 5'-Methylthioadenosine => S-Methyl-5-thio-D-ribose 1-phosphate. 5'-Methylthioadenosine + Orthophosphate <=> Adenine + S-Methyl-5-thio-D-ribose 1-phosphate (R01402, EC 2.4.2.28). Catalysed by purine-nucleoside/S-methyl-5'-thioadenosine phosphorylase / adenosine deaminase: KP1_4171, KP1_3209.
6. S-Methyl-5-thio-D-ribose 1-phosphate <=> S-Methyl-5-thio-D-ribulose 1-phosphate (R04420, EC 5.3.1.23). Catalysed by methylthioribose-1-phosphate isomerase: mtnA (KP1_1577).
7. S-Methyl-5-thio-D-ribulose 1-phosphate => 2,3-Diketo-5-methylthiopentyl-1-phosphate. S-Methyl-5-thio-D-ribulose 1-phosphate <=> 2,3-Diketo-5-methylthiopentyl-1-phosphate + H2O (R07392, EC 4.2.1.109). Catalysed by methylthioribulose-1-phosphate dehydratase: mtnB (KP1_1585).
8. 2,3-Diketo-5-methylthiopentyl-1-phosphate => 2-Hydroxy-3-keto-5-methylthiopentenyl-1-phosphate. Reaction R07393. No gene is listed for this step.
9. 2-Hydroxy-3-keto-5-methylthiopentenyl-1-phosphate => 1,2-Dihydroxy-5-(methylthio)pent-1-en-3-one. Reaction R07394. No gene is listed for this step.
  Alternative to steps 8-9: 2,3-Diketo-5-methylthiopentyl-1-phosphate => 1,2-Dihydroxy-5-(methylthio)pent-1-en-3-one. 2,3-Diketo-5-methylthiopentyl-1-phosphate + H2O <=> 1,2-Dihydroxy-5-(methylthio)pent-1-en-3-one + Orthophosphate (R07395, EC 3.1.3.77). Catalysed by enolase-phosphatase E1: mtnC (KP1_1595).
10. 1,2-Dihydroxy-5-(methylthio)pent-1-en-3-one => 4-Methylthio-2-oxobutanoic acid. 1,2-Dihydroxy-5-(methylthio)pent-1-en-3-one + Oxygen <=> 4-Methylthio-2-oxobutanoic acid + Formate (R07364, EC 1.13.11.54). Catalysed by 1,2-dihydroxy-3-keto-5-methylthiopentene dioxygenase: mtnD (KP1_1594).
11. 4-Methylthio-2-oxobutanoic acid => L-Methionine. 4-Methylthio-2-oxobutanoic acid + L-Glutamate <=> L-Methionine + 2-Oxoglutarate (R07396, EC 2.6.1.57). Catalysed by aromatic-amino-acid transaminase: tyrB (KP1_0296), KP1_2440. Alternatively: L-Glutamine + 4-Methylthio-2-oxobutanoic acid <=> 2-Oxoglutaramate + L-Methionine (R12507, EC 2.6.1.117). Catalysed by L-glutamine---4-(methylsulfanyl)-2-oxobutanoate aminotransferase: mtnE (KP1_2435).

## Methionine biosynthesis, aspartate => homoserine => methionine (module M00017, complete in this genome)
1. L-Aspartate => 4-Phospho-L-aspartate. ATP + L-Aspartate <=> ADP + 4-Phospho-L-aspartate (R00480, EC 2.7.2.4). Catalysed by aspartate kinase: lysC (KP1_0263); bifunctional aspartokinase / homoserine dehydrogenase 1: thrA (KP1_0820); bifunctional aspartokinase / homoserine dehydrogenase 2: metL (KP1_0096).
2. 4-Phospho-L-aspartate => L-Aspartate 4-semialdehyde. L-Aspartate 4-semialdehyde + Orthophosphate + NADP+ <=> 4-Phospho-L-aspartate + NADPH + H+ (R02291, EC 1.2.1.11). Catalysed by aspartate-semialdehyde dehydrogenase: asd (KP1_5132), KP1_2822.
3. L-Aspartate 4-semialdehyde <=> L-Homoserine. L-Homoserine + NAD+ <=> L-Aspartate 4-semialdehyde + NADH + H+ (R01773, EC 1.1.1.3). Catalysed by bifunctional aspartokinase / homoserine dehydrogenase 1: thrA; bifunctional aspartokinase / homoserine dehydrogenase 2: metL. Alternatively: L-Homoserine + NADP+ <=> L-Aspartate 4-semialdehyde + NADPH + H+ (R01775, EC 1.1.1.3). Catalysed by bifunctional aspartokinase / homoserine dehydrogenase 1: thrA; bifunctional aspartokinase / homoserine dehydrogenase 2: metL.
4. L-Homoserine <=> O-Succinyl-L-homoserine. Succinyl-CoA + L-Homoserine <=> CoA + O-Succinyl-L-homoserine (R01777, EC 2.3.1.46). Catalysed by homoserine O-succinyltransferase/O-acetyltransferase: metA (KP1_0251).
5. O-Succinyl-L-homoserine => L-Cystathionine. O-Succinyl-L-homoserine + L-Cysteine <=> L-Cystathionine + Succinate (R03260, EC 2.5.1.48). Catalysed by cystathionine gamma-synthase: metB (KP1_0095).
6. From the product of step 3: L-Homoserine => O-Phospho-L-homoserine. ATP + L-Homoserine <=> ADP + O-Phospho-L-homoserine (R01771, EC 2.7.1.39). Catalysed by homoserine kinase: thrB (KP1_0822).
7. O-Phospho-L-homoserine => L-Cystathionine. Reaction R13363. No gene is listed for this step.
8. L-Cystathionine => L-Homocysteine. L-Cystathionine + H2O <=> L-Homocysteine + Ammonia + Pyruvate (R01286, EC 4.4.1.13). Catalysed by cysteine-S-conjugate beta-lyase: metC (KP1_4707); cysteine-S-conjugate beta-lyase: malY (KP1_2519).
9. L-Homocysteine => L-Methionine. 5-Methyltetrahydrofolate + L-Homocysteine <=> Tetrahydrofolate + L-Methionine (R00946, EC 2.1.1.13). Catalysed by 5-methyltetrahydrofolate--homocysteine methyltransferase: metH (KP1_0257). Alternatively: 5-Methyltetrahydropteroyltri-L-glutamate + L-Homocysteine <=> Tetrahydropteroyltri-L-glutamate + L-Methionine (R04405, EC 2.1.1.14). Catalysed by 5-methyltetrahydropteroyltriglutamate--homocysteine methyltransferase: metE (KP1_0187), KP1_3251.

## Methionine degradation (module M00035, complete in this genome)
1. L-Methionine => S-Adenosyl-L-methionine. Reaction R00177 (metK), as in step 1 of module M00034.
2. S-Adenosyl-L-methionine => S-Adenosyl-L-homocysteine. S-Adenosyl-L-methionine + DNA cytosine <=> S-Adenosyl-L-homocysteine + 5-Methylcytosine in DNA (R04858, EC 2.1.1.37). Catalysed by DNA (cytosine-5)-methyltransferase 1: dcm (KP1_3560), KP1_0645, KP1_2166.
3. S-Adenosyl-L-homocysteine => L-Homocysteine. S-Adenosyl-L-homocysteine + H2O <=> Adenosine + L-Homocysteine (R00192, EC 3.13.2.1). Catalysed by adenosylhomocysteinase: KP1_3666.
4. L-Serine + L-Homocysteine => L-Cystathionine. L-Serine + L-Homocysteine <=> L-Cystathionine + H2O (R01290, EC 4.2.1.22). Catalysed by cystathionine beta-synthase: KP1_4684.

## Cysteine biosynthesis, serine => cysteine (module M00021, complete in this genome)
1. L-Serine <=> O-Acetyl-L-serine. L-Serine + Acetyl-CoA <=> O-Acetyl-L-serine + CoA (R00586, EC 2.3.1.30). Catalysed by serine O-acetyltransferase: cysE (KP1_5300).
2. O-Acetyl-L-serine + Hydrogen sulfide => L-Cysteine. O-Acetyl-L-serine + Hydrogen sulfide <=> L-Cysteine + Acetate (R00897, EC 2.5.1.47). Catalysed by cysteine synthase: cysK (KP1_4008), KP1_1280.

## Cysteine biosynthesis, methionine => cysteine (module M00609, partly present)
1. L-Methionine => S-Adenosyl-L-methionine. Reaction R00177 (metK), as in step 1 of module M00034.
2. S-Adenosyl-L-methionine => S-Adenosyl-L-homocysteine. Reaction R10404. No gene is listed for this step.
3. S-Adenosyl-L-homocysteine => S-Ribosyl-L-homocysteine. S-Adenosyl-L-homocysteine + H2O <=> S-Ribosyl-L-homocysteine + Adenine (R00194, EC 3.2.2.9). Catalysed by adenosylhomocysteine nucleosidase: mtnN.
4. S-Ribosyl-L-homocysteine => L-Homocysteine. S-Ribosyl-L-homocysteine <=> (S)-4,5-Dihydroxypentane-2,3-dione + L-Homocysteine (R01291, EC 4.4.1.21). Catalysed by S-ribosylhomocysteine lyase: ygaG (KP1_4284).
5. L-Homocysteine => L-Cystathionine. Reaction R10305. No gene is listed for this step.
6. L-Cystathionine <=> L-Cysteine. L-Cystathionine + H2O <=> L-Cysteine + Ammonia + 2-Oxobutanoate (R01001, EC 4.4.1.1). Catalysed by cystathionine gamma-lyase: metB (KP1_4685).

## Further reactions
  1,2-Dihydroxy-5-(methylthio)pent-1-en-3-one => 3-(Methylthio)propanoate. 1,2-Dihydroxy-5-(methylthio)pent-1-en-3-one + Oxygen <=> 3-(Methylthio)propanoate + Formate + CO (R07363, EC 1.13.11.53). Catalysed by 1,2-dihydroxy-3-keto-5-methylthiopentene dioxygenase: mtnD.
  L-Homocysteine => L-Methionine. S-Methyl-L-methionine + L-Homocysteine <=> 2 L-Methionine (R11063, EC 2.1.1.10). Catalysed by homocysteine S-methyltransferase: mmuM (KP1_1168).
  L-Homoserine => O-Acetyl-L-homoserine. Acetyl-CoA + L-Homoserine <=> CoA + O-Acetyl-L-homoserine (R01776, EC 2.3.1.31). Catalysed by homoserine O-succinyltransferase/O-acetyltransferase: metA.
  O-Acetyl-L-homoserine => L-Homocysteine. O-Acetyl-L-homoserine + Thiosulfate + Thioredoxin + H+ <=> L-Homocysteine + Sulfite + Thioredoxin disulfide + Acetate (R02026). Catalysed by cystathionine gamma-synthase: metB.
  O-Acetyl-L-homoserine => L-Cystathionine. O-Acetyl-L-homoserine + L-Cysteine <=> L-Cystathionine + Acetate (R03217, EC 2.5.1.48). Catalysed by cystathionine gamma-synthase: metB.
  O-Succinyl-L-homoserine => 2-Oxobutanoate. O-Succinyl-L-homoserine + H2O <=> 2-Oxobutanoate + Succinate + Ammonia (R00999, EC 2.5.1.48). Catalysed by cystathionine gamma-synthase: metB.
  2-Oxobutanoate <=> (S)-2-Aminobutanoate. (S)-2-Aminobutanoate + 2-Oxoglutarate <=> 2-Oxobutanoate + L-Glutamate (R10991, EC 2.6.1.42). Catalysed by branched-chain amino acid aminotransferase: ilvE (KP1_0131).
  (S)-2-Aminobutanoate => gamma-L-Glutamyl-L-2-aminobutyrate. ATP + L-Glutamate + (S)-2-Aminobutanoate <=> ADP + Orthophosphate + gamma-L-Glutamyl-L-2-aminobutyrate (R10993, EC 6.3.2.2). Catalysed by glutamate---cysteine ligase: gshA (KP1_4285).
  gamma-L-Glutamyl-L-2-aminobutyrate => Ophthalmate. ATP + gamma-L-Glutamyl-L-2-aminobutyrate + Glycine <=> ADP + Orthophosphate + Ophthalmate (R10994, EC 6.3.2.3). Catalysed by glutathione synthase: gshB (KP1_4656).
  O-Succinyl-L-homoserine => L-Homocysteine. O-Succinyl-L-homoserine + Hydrogen sulfide <=> L-Homocysteine + Succinate (R01288, EC 2.5.1.48). Catalysed by cystathionine gamma-synthase: metB.
  L-Cysteine <=> Pyruvate. L-Cysteine + H2O <=> Hydrogen sulfide + Pyruvate + Ammonia (R00782, EC 4.4.1.1, 4.4.1.13). Catalysed by cystathionine gamma-lyase: metB; cysteine-S-conjugate beta-lyase: metC; cysteine-S-conjugate beta-lyase: malY.
  3-Sulfino-L-alanine => 3-Sulfinylpyruvate. 3-Sulfino-L-alanine + 2-Oxoglutarate <=> 3-Sulfinylpyruvate + L-Glutamate (R02619, EC 2.6.1.1). Catalysed by aspartate aminotransferase: aspC (KP1_1928).
  Mercaptopyruvate => 3-Mercaptolactate. 3-Mercaptolactate + NAD+ <=> Mercaptopyruvate + NADH + H+ (R03104, EC 1.1.1.27). Catalysed by L-lactate dehydrogenase: KP1_2672.
  Mercaptopyruvate => Pyruvate. Mercaptopyruvate + Thioredoxin <=> Hydrogen sulfide + Pyruvate + Thioredoxin disulfide (R03105, EC 2.8.1.2). Catalysed by thiosulfate/3-mercaptopyruvate sulfurtransferase: sseA (KP1_4103).
  L-Cysteine <=> Mercaptopyruvate. L-Cysteine + 2-Oxoglutarate <=> Mercaptopyruvate + Glutamate (R00896, EC 2.6.1.1). Catalysed by aspartate aminotransferase: aspC.
  L-Cysteate <=> 3-Sulfopyruvate. L-Cysteate + 2-Oxoglutarate <=> 3-Sulfopyruvate + L-Glutamate (R02433, EC 2.6.1.1). Catalysed by aspartate aminotransferase: aspC.
  L-Cysteine <=> D-Cysteine (R00903, EC 5.1.1.10). Catalysed by amino-acid racemase: ygeA (KP1_4528).
  D-Cysteine => Pyruvate. D-Cysteine + H2O <=> Hydrogen sulfide + Ammonia + Pyruvate (R01874, EC 4.4.1.15). Catalysed by D-cysteine desulfhydrase: yedO (KP1_3548).
  L-Cystine => Thiocysteine. L-Cystine + H2O <=> Pyruvate + Ammonia + Thiocysteine (R02408, EC 4.4.1.1, 4.4.1.13). Catalysed by cystathionine gamma-lyase: metB; cysteine-S-conjugate beta-lyase: metC; cysteine-S-conjugate beta-lyase: malY.
  L-Serine => Dehydroalanine. L-Serine <=> Dehydroalanine + H2O (R00590, EC 4.3.1.17). Catalysed by L-serine dehydratase: sdaB (KP1_4416), sdaA (KP1_3455).
  O-Phospho-L-serine <=> 3-Phosphonooxypyruvate. O-Phospho-L-serine + 2-Oxoglutarate <=> 3-Phosphonooxypyruvate + L-Glutamate (R04173, EC 2.6.1.52). Catalysed by phosphoserine aminotransferase: serC (KP1_1906).
  3-Phosphonooxypyruvate <=> 3-Phospho-D-glycerate. 3-Phospho-D-glycerate + NAD+ <=> 3-Phosphonooxypyruvate + NADH + H+ (R01513, EC 1.1.1.95). Catalysed by D-3-phosphoglycerate dehydrogenase / 2-oxoglutarate reductase: KP1_1587, serA (KP1_4635), KP1_1109, KP1_2666.
  O-Phospho-L-serine => L-Cysteine. O-Phospho-L-serine + Hydrogen sulfide <=> L-Cysteine + Orthophosphate (R07274, EC 2.5.1.47). Catalysed by cysteine synthase: cysK, KP1_1280.
  O-Acetyl-L-serine => S-Sulfo-L-cysteine. O-Acetyl-L-serine + Thiosulfate <=> S-Sulfo-L-cysteine + Acetate (R03132, EC 2.5.1.144). Catalysed by S-sulfo-L-cysteine synthase (O-acetyl-L-serine-dependent): cysM (KP1_4017).
  L-Methionine S-oxide => L-Methionine. L-Methionine + Thioredoxin disulfide + H2O <=> L-Methionine S-oxide + Thioredoxin (R02025, EC 1.8.4.14). Catalysed by L-methionine (R)-S-oxide reductase: KP1_3475.
  (2R)-3-Sulfolactate <=> 3-Sulfopyruvate. (2R)-3-Sulfolactate + NAD+ <=> 3-Sulfopyruvate + NADH + H+ (R07136, EC 1.1.1.37). Catalysed by malate dehydrogenase: mdh (KP1_4960).

## Modules complete in this genome
  Cysteine biosynthesis, serine => cysteine (M00021)
  Methionine degradation (M00035)
  Methionine salvage pathway (M00034)
  Cysteine biosynthesis, homocysteine + serine => cysteine (M00338)
  Methionine biosynthesis, aspartate => homoserine => methionine (M00017)
